Amino sugar and nucleotide sugar metabolism in Methanolobus psychrophilus R15
Subsystem of Path2Models BMID000000142294, a genome-scale metabolic model of Methanolobus psychrophilus R15. It holds 20 reactions and 19 genes.
The model assigns no subsystems; reactions are grouped by the KEGG pathway of their KEGG reaction, so a group may be only a fragment of its pathway. Arrows are two-way because the pipeline did not curate directions.

reaction | equation | compartment | EC | gene rule | PMID
MNXR24865_i: UDP-glucose:NAD+ 6-oxidoreductase | H2O + UDP-D-glucose(2-) + 2 NAD(+) <=> 3 H(+) + 2 NADH(2-) + UDP-alpha-D-glucuronate(3-) | intracellular | 1.1.1.22 | Mpsy_1841 | -
MNXR55975_i: UDP-N-acetyl-D-mannosamine:NAD+ 1-oxidoreductase | H2O + 2 NAD(+) + UDP-N-acetyl-alpha-D-mannosamine <=> 3 H(+) + 2 NADH(2-) + UDP-N-acetyl-alpha-D-mannosaminouronate | intracellular | 1.1.1.336 | Mpsy_0545 or Mpsy_0710 | -
MNXR4351_i: D-mannose 6-phosphate 1,6-phosphomutase | alpha-D-mannose 1-phosphate(2-) <=> D-mannopyranose 6-phosphate(2-) | intracellular | 5.4.2.8 | Mpsy_2076 | -
MNXR2783_i: GDP-mannose 4,6-hydro-lyase (GDP-4-dehydro-6-deoxy-D-mannose-forming) | H2O + GDP-4-dehydro-6-deoxy-alpha-D-mannose(2-) <=> GDP-alpha-D-mannose | intracellular | 4.2.1.47 | Mpsy_2373 | -
MNXR55998_i: UDP-glucose 4-epimerase | UDP-D-glucose(2-) <=> UDP-alpha-D-galactose | intracellular | 5.1.3.2 | Mpsy_0543 or Mpsy_0547 or Mpsy_0712 | -
MNXR56013_i: UDP-glucose:alpha-D-galactose-1-phosphate uridylyltransferase | alpha-D-galactose 1-phosphate(2-) + UDP-D-glucose(2-) <=> alpha-D-glucose 1-phosphate(2-) + UDP-alpha-D-galactose | intracellular | 2.7.7.12 | Mpsy_0780 | -
MNXR34277_i: alpha-D-Glucose 1-phosphate 1,6-phosphomutase | alpha-D-glucose 6-phosphate(2-) <=> alpha-D-glucose 1-phosphate(2-) | intracellular | 5.4.2.10, 5.4.2.2, 5.4.2.5, 5.4.2.6, 5.4.2.8 | Mpsy_2076 | -
MNXR55540_i: UTP:alpha-D-galactose-1-phosphate uridylyltransferase | H(+) + diphosphate(3-) + UDP-alpha-D-galactose <=> H(+) + UTP (3-) + alpha-D-galactose 1-phosphate(2-) | intracellular | 2.7.7.10 | Mpsy_0780 | -
MNXR5200_i: UTP:N-acetyl-alpha-D-glucosamine-1-phosphate uridylyltransferase | H(+) + diphosphate(3-) + UDP-N-acetyl-alpha-D-glucosamine(2-) <=> H(+) + UTP (3-) + N-acetyl-alpha-D-glucosamine 1-phosphate(2-) | intracellular | 2.7.7.23 | Mpsy_2687 | -
MNXR2417_i: Acetyl-CoA:D-glucosamine-1-phosphate N-acetyltransferase | H(+) + CoA + N-acetyl-alpha-D-glucosamine 1-phosphate(2-) <=> acetyl-CoA(4-) + alpha-D-glucosamine 1-phosphate(1-) | intracellular | 2.3.1.157 | Mpsy_2687 | -
MNXR4183_i: D-Glucosamine 1-phosphate 1,6-phosphomutase | alpha-D-glucosamine 1-phosphate(1-) <=> 2-ammonio-2-deoxy-D-glucopyranose 6-phosphate(1-) | intracellular | 5.4.2.10, 5.4.2.2 | Mpsy_2688 | -
MNXR37162_i: L-glutamine:D-fructose-6-phosphate isomerase (deaminating) | L-glutamine zwitterion + beta-D-fructofuranose 6-phosphate(2-) <=> 2-ammonio-2-deoxy-D-glucopyranose 6-phosphate(1-) + L-glutamate | intracellular | 2.6.1.16 | Mpsy_2689 or Mpsy_0074 | -
MNXR37125_i: D-glucosamine-6-phosphate aminohydrolase (ketol isomerizing) | H2O + 2-ammonio-2-deoxy-D-glucopyranose 6-phosphate(1-) <=> NH4(+) + beta-D-fructofuranose 6-phosphate(2-) | intracellular | 3.5.99.6 | Mpsy_0074 or Mpsy_2689 | -
MNXR35757_i: alpha-D-Glucose 6-phosphate ketol-isomerase | beta-D-fructofuranose 6-phosphate(2-) <=> alpha-D-glucose 6-phosphate(2-) | intracellular | 5.3.1.9 | Mpsy_2160 | -
MNXR14890_i: ATP:alpha-D-glucose 6-phosphotransferase | H(+) + alpha-D-glucose 6-phosphate(2-) + ADP <=> ATP + alpha-D-glucose | intracellular | 2.7.1.1, 2.7.1.2 | Mpsy_1159 or Mpsy_1160 | -
MNXR14977_i: Polyphosphate:D-glucose 6-phosphotransferase | an oligophosphate + alpha-D-glucose <=> an oligophosphate + alpha-D-glucose 6-phosphate(2-) | intracellular | 2.7.1.63 | Mpsy_1159 or Mpsy_1160 | -
MNXR35952_i: ATP:D-fructose 6-phosphotransferase | H(+) + ADP + beta-D-fructofuranose 6-phosphate(2-) <=> beta-D-fructofuranose + ATP | intracellular | 2.7.1.1, 2.7.1.4 | Mpsy_2019 | -
MNXR55977_i: UDP-N-acetyl-D-glucosamine 2-epimerase | H2O + UDP-N-acetyl-alpha-D-glucosamine(2-) <=> H(+) + UDP + N-acetyl-alpha-D-mannosamine | intracellular | 3.2.1.-, 3.2.1.183, 5.1.3.14 | Mpsy_0546 | -
MNXR55976_i: UDP-N-acetyl-D-glucosamine 2-epimerase | UDP-N-acetyl-alpha-D-glucosamine(2-) <=> UDP-N-acetyl-alpha-D-mannosamine | intracellular | 5.1.3.14 | Mpsy_0546 | -
MNXR19043_i: phosphoenolpyruvate:2,4-bis(acetylamino)-2,4,6-trideoxy-beta-L-altropyranose transferase (phosphate-hydrolysing, 2,7-acetylamino-transfering, 2-carboxy-2-oxoethyl-forming) | H2O + 2,4-diacetamido-2,4,6-trideoxy-beta-L-altrose + phosphoenolpyruvate <=> pseudaminate + phosphate | intracellular | 2.5.1.97 | Mpsy_2359 | -

Genes: Mpsy_2160, Mpsy_2076, Mpsy_1841, Mpsy_2019, Mpsy_2373, Mpsy_0543, Mpsy_0547, Mpsy_0712, Mpsy_0780, Mpsy_2689, Mpsy_0074, Mpsy_2687, Mpsy_0546, Mpsy_2688, Mpsy_0545, Mpsy_0710, Mpsy_2359, Mpsy_1159, Mpsy_1160